Glycolysis / Gluconeogenesis in Lacticaseibacillus paracasei subsp. paracasei Lpp48
Subsystem of Lactobacillus paracasei subsp. paracasei Lpp48 (Tjmoutinho/Lactobacillus), a genome-scale metabolic model of Lacticaseibacillus paracasei subsp. paracasei Lpp48. It holds 23 reactions and 33 genes.
The model file names no subsystems; reactions are grouped by the subsystem or pathway that their identifiers have in BiGG, VMH, KEGG or MetaCyc, so a group may be only a fragment of its pathway.

1. ATP:oxaloacetate carboxy-lyase (transphosphorylating;phosphoenolpyruvate-forming) (rxn00247_c), EC 4.1.1.49
   ATP + Oxaloacetate -> ADP + CO2 + Phosphoenolpyruvate  (cytosol)
   Genes: 1256217_._3_._peg_._1833

2. ITP:oxaloacetate carboxy-lyase (adding ITP; phosphoenolpyruvate-forming) (rxn00519_c), EC 4.1.1.32
   Oxaloacetate + ITP <-> CO2 + Phosphoenolpyruvate + IDP  (cytosol)
   Genes: 1256217_._3_._peg_._1871

3. ATP:pyruvate 2-O-phosphotransferase (rxn00148_c), EC 2.7.1.40
   ATP + Pyruvate <-> ADP + Phosphoenolpyruvate + H+  (cytosol)
   Genes: 1256217_._3_._peg_._1378

4. 2-phospho-D-glycerate hydro-lyase (phosphoenolpyruvate-forming) (rxn00459_c), EC 4.2.1.11
   2-Phospho-D-glycerate <-> H2O + Phosphoenolpyruvate  (cytosol)
   Genes: 1256217_._3_._peg_._1997 or 1256217_._3_._peg_._2347

5. Salicin 6-phosphate glucohydrolase (rxn03482_c), EC 3.2.1.86
   H2O + Salicin-6P -> beta-D-Glucose 6-phosphate + Saligenin  (cytosol)
   Genes: (1256217_._3_._peg_._2152 or 1256217_._3_._peg_._229) or (1256217_._3_._peg_._2152 or 1256217_._3_._peg_._229)

6. beta-D-Glucose 6-phosphate ketol-isomerase (rxn02380_c), EC 5.3.1.9
   beta-D-Glucose 6-phosphate <-> D-fructose-6-phosphate  (cytosol)
   Genes: 1256217_._3_._peg_._2909 or 1256217_._3_._peg_._471

7. ATP:beta-D-glucose 6-phosphotransferase (rxn01169_c), EC 2.7.1.1, 2.7.1.2
   ATP + beta-D-Glucose <-> ADP + H+ + beta-D-Glucose 6-phosphate  (cytosol)
   Genes: 1256217_._3_._peg_._723

8. alpha-D-Glucose 6-phosphate ketol-isomerase (rxn01977_c), EC 5.1.3.15, 5.3.1.9
   D-glucose-6-phosphate <-> beta-D-Glucose 6-phosphate  (cytosol)
   Genes: 1256217_._3_._peg_._2909 or 1256217_._3_._peg_._471

9. D-Glyceraldehyde-3-phosphate:NAD+ oxidoreductase(phosphorylating) (rxn00781_c), EC 1.2.1.12, 1.2.1.59
   NAD + Phosphate + Glyceraldehyde3-phosphate <-> NADH + H+ + 1,3-Bisphospho-D-glycerate  (cytosol)
   Genes: 1256217_._3_._peg_._2344

10. ATP:3-phospho-D-glycerate 1-phosphotransferase (rxn01100_c), EC 2.7.2.3
   ATP + 3-Phosphoglycerate <-> ADP + 1,3-Bisphospho-D-glycerate  (cytosol)
   Genes: 1256217_._3_._peg_._2345

11. 3-phospho-D-glycerate 1,2-phosphomutase (rxn01216_c), EC 5.4.2.1, 5.4.2.4
   H+ + 1,3-Bisphospho-D-glycerate <-> DPG  (cytosol)
   Genes: 1256217_._3_._peg_._532 or 1256217_._3_._peg_._533

12. GTP:oxaloacetate carboxy-lyase (adding GTP;phosphoenolpyruvate-forming) (rxn00305_c), EC 4.1.1.32
   Oxaloacetate + GTP -> CO2 + GDP + Phosphoenolpyruvate  (cytosol)
   Genes: 1256217_._3_._peg_._1871

13. (S)-Lactate:NAD+ oxidoreductase (rxn00499_c), EC 1.1.1.27
   NAD + L-Lactate <-> NADH + Pyruvate + H+  (cytosol)
   Genes: (1256217_._3_._peg_._1047 or 1256217_._3_._peg_._2138 or 1256217_._3_._peg_._284 or 1256217_._3_._peg_._2900) or (1256217_._3_._peg_._1047 or 1256217_._3_._peg_._2138 or 1256217_._3_._peg_._284 or 1256217_._3_._peg_._2900)

14. pyruvate:thiamin diphosphate acetaldehydetransferase (decarboxylating) (rxn00011_c), EC 1.2.4.1, 2.2.1.6, 4.1.1.1
   Pyruvate + TPP + H+ -> CO2 + 2-Hydroxyethyl-ThPP  (cytosol)
   Genes: 1256217_._3_._peg_._1701 or (1256217_._3_._peg_._301 and 1256217_._3_._peg_._302)

15. 2-(alpha-Hydroxyethyl)thiamine diphosphate:lipoamide (rxn02342_c), EC 1.2.4.1
   Lipoamide + 2-Hydroxyethyl-ThPP <-> TPP + S-Acetyldihydrolipoamide  (cytosol)
   Genes: 1256217_._3_._peg_._301 and 1256217_._3_._peg_._302

16. acetyl-CoA:enzyme N6-(dihydrolipoyl)lysine S-acetyltransferase (rxn01871_c), EC 2.3.1.12
   Acetyl-CoA + Dihydrolipoamide <-> CoA + S-Acetyldihydrolipoamide  (cytosol)
   Genes: 1256217_._3_._peg_._2432

17. D-glyceraldehyde-3-phosphate aldose-ketose-isomerase (rxn00747_c), EC 5.3.1.1
   Glyceraldehyde3-phosphate <-> Glycerone-phosphate  (cytosol)
   Genes: 1256217_._3_._peg_._2346 or 1256217_._3_._peg_._2550

18. D-Glucose-1-phosphate:D-glucose-1-phosphate 6-phosphotransferase (rxn00705_c), EC 2.7.1.41
   2 H+ + 2 Glucose-1-phosphate <-> D-Glucose + alpha-D-glucose-1,6-biphosphate  (cytosol)
   Genes: 1256217_._3_._peg_._1183 or 1256217_._3_._peg_._2229

19. D-glucose 1-epimerase (rxn01171_c), EC 5.1.3.3
   D-Glucose <-> beta-D-Glucose  (cytosol)
   Genes: 1256217_._3_._peg_._755

20. Arbutin 6-phosphate glucohydrolase (rxn03481_c), EC 3.2.1.86
   H2O + Arbutin-6P -> Quinol + beta-D-Glucose 6-phosphate  (cytosol)
   Genes: (1256217_._3_._peg_._2152 or 1256217_._3_._peg_._229) or (1256217_._3_._peg_._2152 or 1256217_._3_._peg_._229)

21. 2-Phospho-D-glycerate 2,3-phosphomutase (rxn01106_c), EC 5.4.2.1, 5.4.2.11, 5.4.2.12
   2-Phospho-D-glycerate <-> 3-Phosphoglycerate  (cytosol)
   Genes: 1256217_._3_._peg_._1277 or 1256217_._3_._peg_._1685

22. Ethanol:NAD+ oxidoreductase (rxn00543_c), EC 1.1.1.1, 1.1.1.71
   NAD + Ethanol <-> NADH + H+ + Acetaldehyde  (cytosol)
   Genes: (1256217_._3_._peg_._2622 or 1256217_._3_._peg_._730) or (1256217_._3_._peg_._2622 or 1256217_._3_._peg_._730)

23. alpha-D-Glucose 1-phosphate 1,6-phosphomutase (rxn00704_c), EC 5.4.2.2, 5.4.2.5
   Glucose-1-phosphate <-> D-glucose-6-phosphate  (cytosol)
   Genes: 1256217_._3_._peg_._1041 or 1256217_._3_._peg_._1042